Pathway: Fatty acid metabolism - Paracoccus tegillarcae
KEGG pathway paro01212
Organism: Paracoccus tegillarcae (Prokaryotes > Bacteria > Alphaproteobacteria > Paracoccus)
Genes are placed on KEGG's reference pathway by orthology. The organism may not use every step.
Class: Pathway map

Fatty acid biosynthesis, elongation (module M00083, complete in this genome)
Step 1: Acetyl-[acyl-carrier protein] + Malonyl-[acyl-carrier protein] => Acetoacetyl-[acp]. Acetyl-[acyl-carrier protein] + Malonyl-[acyl-carrier protein] <=> Acetoacetyl-[acp] + CO2 + Acyl-carrier protein (R04355, EC 2.3.1.179, 2.3.1.41). Catalysed by 3-oxoacyl-[acyl-carrier-protein] synthase I: CUV01_01960; 3-oxoacyl-[acyl-carrier-protein] synthase II: fabF (CUV01_12780).
Step 2: Acetoacetyl-[acp] => (3R)-3-Hydroxybutanoyl-[acyl-carrier protein]. (3R)-3-Hydroxybutanoyl-[acyl-carrier protein] + NADP+ <=> Acetoacetyl-[acp] + NADPH + H+ (R04533, EC 1.1.1.100). Catalysed by 3-oxoacyl-[acyl-carrier protein] reductase: CUV01_03330, CUV01_07720, CUV01_15140, fabG (CUV01_18225).
Step 3: (3R)-3-Hydroxybutanoyl-[acyl-carrier protein] => But-2-enoyl-[acyl-carrier protein]. (3R)-3-Hydroxybutanoyl-[acyl-carrier protein] <=> But-2-enoyl-[acyl-carrier protein] + H2O (R04428, EC 4.2.1.59). Catalysed by 3-hydroxyacyl-[acyl-carrier protein] dehydratase / trans-2-decenoyl-[acyl-carrier protein] isomerase: CUV01_01955; 3-hydroxyacyl-[acyl-carrier-protein] dehydratase: fabZ (CUV01_17110).
Step 4: But-2-enoyl-[acyl-carrier protein] => Butyryl-[acp]. Butyryl-[acp] + NAD+ <=> But-2-enoyl-[acyl-carrier protein] + NADH + H+ (R04429, EC 1.3.1.9). Catalysed by enoyl-[acyl-carrier protein] reductase I: CUV01_01965, CUV01_13615. Alternatively: Butyryl-[acp] + NADP+ <=> But-2-enoyl-[acyl-carrier protein] + NADPH + H+ (R04430, EC 1.3.1.10). Catalysed by enoyl-[acyl-carrier protein] reductase I: CUV01_01965, CUV01_13615.
Step 5: Butyryl-[acp] + Malonyl-[acyl-carrier protein] => 3-Oxohexanoyl-[acp]. Butyryl-[acp] + Malonyl-[acyl-carrier protein] <=> 3-Oxohexanoyl-[acp] + CO2 + Acyl-carrier protein (R04952, EC 2.3.1.179, 2.3.1.41). Catalysed by 3-oxoacyl-[acyl-carrier-protein] synthase I: CUV01_01960; 3-oxoacyl-[acyl-carrier-protein] synthase II: fabF.
Step 6: 3-Oxohexanoyl-[acp] => (3R)-3-Hydroxyhexanoyl-[acyl-carrier protein]. (3R)-3-Hydroxyhexanoyl-[acyl-carrier protein] + NADP+ <=> 3-Oxohexanoyl-[acp] + NADPH + H+ (R04953, EC 1.1.1.100). Catalysed by 3-oxoacyl-[acyl-carrier protein] reductase: CUV01_03330, CUV01_07720, CUV01_15140, fabG.
Step 7: (3R)-3-Hydroxyhexanoyl-[acyl-carrier protein] => trans-Hex-2-enoyl-[acp]. (3R)-3-Hydroxyhexanoyl-[acyl-carrier protein] <=> trans-Hex-2-enoyl-[acp] + H2O (R04954, EC 4.2.1.59). Catalysed by 3-hydroxyacyl-[acyl-carrier protein] dehydratase / trans-2-decenoyl-[acyl-carrier protein] isomerase: CUV01_01955; 3-hydroxyacyl-[acyl-carrier-protein] dehydratase: fabZ.
Step 8: trans-Hex-2-enoyl-[acp] => Hexanoyl-[acp]. Hexanoyl-[acp] + NAD+ <=> trans-Hex-2-enoyl-[acp] + NADH + H+ (R04955, EC 1.3.1.9). Catalysed by enoyl-[acyl-carrier protein] reductase I: CUV01_01965, CUV01_13615. Alternatively: Hexanoyl-[acp] + NADP+ <=> trans-Hex-2-enoyl-[acp] + NADPH + H+ (R04956, EC 1.3.1.10). Catalysed by enoyl-[acyl-carrier protein] reductase I: CUV01_01965, CUV01_13615.
Step 9: Hexanoyl-[acp] + Malonyl-[acyl-carrier protein] => 3-Oxooctanoyl-[acp]. Hexanoyl-[acp] + Malonyl-[acyl-carrier protein] <=> 3-Oxooctanoyl-[acp] + CO2 + Acyl-carrier protein (R04957, EC 2.3.1.179, 2.3.1.41). Catalysed by 3-oxoacyl-[acyl-carrier-protein] synthase I: CUV01_01960; 3-oxoacyl-[acyl-carrier-protein] synthase II: fabF.
Step 10: 3-Oxooctanoyl-[acp] => (3R)-3-Hydroxyoctanoyl-[acyl-carrier protein]. (3R)-3-Hydroxyoctanoyl-[acyl-carrier protein] + NADP+ <=> 3-Oxooctanoyl-[acp] + NADPH + H+ (R04536, EC 1.1.1.100). Catalysed by 3-oxoacyl-[acyl-carrier protein] reductase: CUV01_03330, CUV01_07720, CUV01_15140, fabG.
Step 11: (3R)-3-Hydroxyoctanoyl-[acyl-carrier protein] => trans-Oct-2-enoyl-[acp]. (3R)-3-Hydroxyoctanoyl-[acyl-carrier protein] <=> trans-Oct-2-enoyl-[acp] + H2O (R04537, EC 4.2.1.59). Catalysed by 3-hydroxyacyl-[acyl-carrier protein] dehydratase / trans-2-decenoyl-[acyl-carrier protein] isomerase: CUV01_01955; 3-hydroxyacyl-[acyl-carrier-protein] dehydratase: fabZ.
Step 12: trans-Oct-2-enoyl-[acp] => Octanoyl-[acp]. Octanoyl-[acp] + NAD+ <=> trans-Oct-2-enoyl-[acp] + NADH + H+ (R04958, EC 1.3.1.9). Catalysed by enoyl-[acyl-carrier protein] reductase I: CUV01_01965, CUV01_13615. Alternatively: Octanoyl-[acp] + NADP+ <=> trans-Oct-2-enoyl-[acp] + NADPH + H+ (R04959, EC 1.3.1.10). Catalysed by enoyl-[acyl-carrier protein] reductase I: CUV01_01965, CUV01_13615.
Step 13: Octanoyl-[acp] + Malonyl-[acyl-carrier protein] => 3-Oxodecanoyl-[acp]. Octanoyl-[acp] + Malonyl-[acyl-carrier protein] <=> 3-Oxodecanoyl-[acp] + CO2 + Acyl-carrier protein (R04960, EC 2.3.1.179, 2.3.1.41). Catalysed by 3-oxoacyl-[acyl-carrier-protein] synthase I: CUV01_01960; 3-oxoacyl-[acyl-carrier-protein] synthase II: fabF.
Step 14: 3-Oxodecanoyl-[acp] => (3R)-3-Hydroxydecanoyl-[acyl-carrier protein]. (3R)-3-Hydroxydecanoyl-[acyl-carrier protein] + NADP+ <=> 3-Oxodecanoyl-[acp] + NADPH (R04534, EC 1.1.1.100). Catalysed by 3-oxoacyl-[acyl-carrier protein] reductase: CUV01_03330, CUV01_07720, CUV01_15140, fabG.
Step 15: (3R)-3-Hydroxydecanoyl-[acyl-carrier protein] => trans-Dec-2-enoyl-[acp]. (3R)-3-Hydroxydecanoyl-[acyl-carrier protein] <=> trans-Dec-2-enoyl-[acp] + H2O (R04535, EC 4.2.1.59). Catalysed by 3-hydroxyacyl-[acyl-carrier protein] dehydratase / trans-2-decenoyl-[acyl-carrier protein] isomerase: CUV01_01955; 3-hydroxyacyl-[acyl-carrier-protein] dehydratase: fabZ.
Step 16: trans-Dec-2-enoyl-[acp] => Decanoyl-[acp]. Decanoyl-[acp] + NAD+ <=> trans-Dec-2-enoyl-[acp] + NADH + H+ (R04961, EC 1.3.1.9). Catalysed by enoyl-[acyl-carrier protein] reductase I: CUV01_01965, CUV01_13615. Alternatively: Decanoyl-[acp] + NADP+ <=> trans-Dec-2-enoyl-[acp] + NADPH + H+ (R04962, EC 1.3.1.10). Catalysed by enoyl-[acyl-carrier protein] reductase I: CUV01_01965, CUV01_13615.
Step 17: Decanoyl-[acp] + Malonyl-[acyl-carrier protein] => 3-Oxododecanoyl-[acp]. Decanoyl-[acp] + Malonyl-[acyl-carrier protein] <=> 3-Oxododecanoyl-[acp] + CO2 + Acyl-carrier protein (R04963, EC 2.3.1.179, 2.3.1.41). Catalysed by 3-oxoacyl-[acyl-carrier-protein] synthase I: CUV01_01960; 3-oxoacyl-[acyl-carrier-protein] synthase II: fabF.
Step 18: 3-Oxododecanoyl-[acp] => (3R)-3-Hydroxydodecanoyl-[acyl-carrier protein]. (3R)-3-Hydroxydodecanoyl-[acyl-carrier protein] + NADP+ <=> 3-Oxododecanoyl-[acp] + NADPH + H+ (R04964, EC 1.1.1.100). Catalysed by 3-oxoacyl-[acyl-carrier protein] reductase: CUV01_03330, CUV01_07720, CUV01_15140, fabG.
Step 19: (3R)-3-Hydroxydodecanoyl-[acyl-carrier protein] => trans-Dodec-2-enoyl-[acp]. (3R)-3-Hydroxydodecanoyl-[acyl-carrier protein] <=> trans-Dodec-2-enoyl-[acp] + H2O (R04965, EC 4.2.1.59). Catalysed by 3-hydroxyacyl-[acyl-carrier protein] dehydratase / trans-2-decenoyl-[acyl-carrier protein] isomerase: CUV01_01955; 3-hydroxyacyl-[acyl-carrier-protein] dehydratase: fabZ.
Step 20: trans-Dodec-2-enoyl-[acp] => Dodecanoyl-[acyl-carrier protein]. Dodecanoyl-[acyl-carrier protein] + NAD+ <=> trans-Dodec-2-enoyl-[acp] + NADH + H+ (R04724, EC 1.3.1.9). Catalysed by enoyl-[acyl-carrier protein] reductase I: CUV01_01965, CUV01_13615. Alternatively: Dodecanoyl-[acyl-carrier protein] + NADP+ <=> trans-Dodec-2-enoyl-[acp] + NADPH + H+ (R04725, EC 1.3.1.10). Catalysed by enoyl-[acyl-carrier protein] reductase I: CUV01_01965, CUV01_13615.
Step 21: Dodecanoyl-[acyl-carrier protein] + Malonyl-[acyl-carrier protein] => 3-Oxotetradecanoyl-[acp]. Dodecanoyl-[acyl-carrier protein] + Malonyl-[acyl-carrier protein] <=> 3-Oxotetradecanoyl-[acp] + CO2 + Acyl-carrier protein (R04726, EC 2.3.1.179, 2.3.1.41). Catalysed by 3-oxoacyl-[acyl-carrier-protein] synthase I: CUV01_01960; 3-oxoacyl-[acyl-carrier-protein] synthase II: fabF.
Step 22: 3-Oxotetradecanoyl-[acp] => (3R)-3-Hydroxytetradecanoyl-[acyl-carrier protein]. (3R)-3-Hydroxytetradecanoyl-[acyl-carrier protein] + NADP+ <=> 3-Oxotetradecanoyl-[acp] + NADPH + H+ (R04566, EC 1.1.1.100). Catalysed by 3-oxoacyl-[acyl-carrier protein] reductase: CUV01_03330, CUV01_07720, CUV01_15140, fabG.
Step 23: (3R)-3-Hydroxytetradecanoyl-[acyl-carrier protein] => trans-Tetradec-2-enoyl-[acp]. (3R)-3-Hydroxytetradecanoyl-[acyl-carrier protein] <=> trans-Tetradec-2-enoyl-[acp] + H2O (R04568, EC 4.2.1.59). Catalysed by 3-hydroxyacyl-[acyl-carrier protein] dehydratase / trans-2-decenoyl-[acyl-carrier protein] isomerase: CUV01_01955; 3-hydroxyacyl-[acyl-carrier-protein] dehydratase: fabZ.
Step 24: trans-Tetradec-2-enoyl-[acp] => Tetradecanoyl-[acp]. Tetradecanoyl-[acp] + NAD+ <=> trans-Tetradec-2-enoyl-[acp] + NADH + H+ (R04966, EC 1.3.1.9). Catalysed by enoyl-[acyl-carrier protein] reductase I: CUV01_01965, CUV01_13615. Alternatively: Tetradecanoyl-[acp] + NADP+ <=> trans-Tetradec-2-enoyl-[acp] + NADPH + H+ (R04967, EC 1.3.1.10). Catalysed by enoyl-[acyl-carrier protein] reductase I: CUV01_01965, CUV01_13615.
Step 25: Tetradecanoyl-[acp] + Malonyl-[acyl-carrier protein] => 3-Oxohexadecanoyl-[acp]. Tetradecanoyl-[acp] + Malonyl-[acyl-carrier protein] <=> 3-Oxohexadecanoyl-[acp] + CO2 + Acyl-carrier protein (R04968, EC 2.3.1.179, 2.3.1.41). Catalysed by 3-oxoacyl-[acyl-carrier-protein] synthase I: CUV01_01960; 3-oxoacyl-[acyl-carrier-protein] synthase II: fabF.
Step 26: 3-Oxohexadecanoyl-[acp] => (3R)-3-Hydroxypalmitoyl-[acyl-carrier protein]. (3R)-3-Hydroxypalmitoyl-[acyl-carrier protein] + NADP+ <=> 3-Oxohexadecanoyl-[acp] + NADPH + H+ (R04543, EC 1.1.1.100). Catalysed by 3-oxoacyl-[acyl-carrier protein] reductase: CUV01_03330, CUV01_07720, CUV01_15140, fabG.
Step 27: (3R)-3-Hydroxypalmitoyl-[acyl-carrier protein] => trans-Hexadec-2-enoyl-[acp]. (3R)-3-Hydroxypalmitoyl-[acyl-carrier protein] <=> trans-Hexadec-2-enoyl-[acp] + H2O (R04544, EC 4.2.1.59). Catalysed by 3-hydroxyacyl-[acyl-carrier protein] dehydratase / trans-2-decenoyl-[acyl-carrier protein] isomerase: CUV01_01955; 3-hydroxyacyl-[acyl-carrier-protein] dehydratase: fabZ.
Step 28: trans-Hexadec-2-enoyl-[acp] => Hexadecanoyl-[acp]. Hexadecanoyl-[acp] + NAD+ <=> trans-Hexadec-2-enoyl-[acp] + NADH + H+ (R04969, EC 1.3.1.9). Catalysed by enoyl-[acyl-carrier protein] reductase I: CUV01_01965, CUV01_13615. Alternatively: Hexadecanoyl-[acp] + NADP+ <=> trans-Hexadec-2-enoyl-[acp] + NADPH + H+ (R04970, EC 1.3.1.10). Catalysed by enoyl-[acyl-carrier protein] reductase I: CUV01_01965, CUV01_13615.

Fatty acid biosynthesis, initiation (module M00082, complete in this genome)
Step 1: Acetyl-CoA => Malonyl-CoA. ATP + Acetyl-CoA + HCO3- <=> ADP + Orthophosphate + Malonyl-CoA (R00742, EC 6.4.1.2). Catalysed by acetyl-CoA carboxylase, biotin carboxylase subunit: accC (CUV01_15610); acetyl-CoA carboxylase carboxyl transferase subunit alpha: CUV01_05395; acetyl-CoA carboxylase carboxyl transferase subunit beta: CUV01_05495; acetyl-CoA carboxylase biotin carboxyl carrier protein: accB (CUV01_15615).
Step 2: Malonyl-CoA => Malonyl-[acyl-carrier protein]. Malonyl-CoA + Acyl-carrier protein <=> CoA + Malonyl-[acyl-carrier protein] (R01626, EC 2.3.1.39). Catalysed by [acyl-carrier-protein] S-malonyltransferase: fabD (CUV01_15135).
Step 3: From the substrate of step 1: Acetyl-CoA => Acetyl-[acyl-carrier protein]. Reaction R01624. No gene is listed for this step.
Step 4: Acetyl-[acyl-carrier protein] + Malonyl-[acyl-carrier protein] => Acetoacetyl-[acp]. Reaction R04355 (CUV01_01960, fabF), as in step 1 of module M00083.
* Alternative to steps 3-4: Acetyl-CoA + Malonyl-[acyl-carrier protein] => Acetoacetyl-[acp]. Acetyl-CoA + Malonyl-[acyl-carrier protein] <=> Acetoacetyl-[acp] + CoA + CO2 (R10707, EC 2.3.1.180). Catalysed by 3-oxoacyl-[acyl-carrier-protein] synthase III: CUV01_01155.

beta-Oxidation (module M00087, partly present)
Step 1: Palmitoyl-CoA => trans-Hexadec-2-enoyl-CoA. Palmitoyl-CoA + FAD <=> trans-Hexadec-2-enoyl-CoA + FADH2 (R01279, EC 1.3.8.7). Catalysed by acyl-CoA dehydrogenase: CUV01_09925.
Step 2: trans-Hexadec-2-enoyl-CoA <=> (S)-3-Hydroxyhexadecanoyl-CoA. (S)-3-Hydroxyhexadecanoyl-CoA <=> trans-Hexadec-2-enoyl-CoA + H2O (R04738, EC 4.2.1.17). Catalysed by 3-hydroxyacyl-CoA dehydrogenase / enoyl-CoA hydratase / 3-hydroxybutyryl-CoA epimerase: CUV01_12270.
Step 3: (S)-3-Hydroxyhexadecanoyl-CoA <=> 3-Oxopalmitoyl-CoA. (S)-3-Hydroxyhexadecanoyl-CoA + NAD+ <=> 3-Oxopalmitoyl-CoA + NADH + H+ (R04737, EC 1.1.1.35). Catalysed by 3-hydroxyacyl-CoA dehydrogenase / enoyl-CoA hydratase / 3-hydroxybutyryl-CoA epimerase: CUV01_12270; 3-hydroxyacyl-CoA dehydrogenase: CUV01_00640.
Step 4: 3-Oxopalmitoyl-CoA <=> Tetradecanoyl-CoA + Acetyl-CoA. Reaction R03991. No gene is listed for this step.
Step 5: Tetradecanoyl-CoA => trans-Tetradec-2-enoyl-CoA. Tetradecanoyl-CoA + FAD <=> trans-Tetradec-2-enoyl-CoA + FADH2 (R03990, EC 1.3.8.7). Catalysed by acyl-CoA dehydrogenase: CUV01_09925.
Step 6: trans-Tetradec-2-enoyl-CoA <=> (S)-3-Hydroxytetradecanoyl-CoA. (S)-3-Hydroxytetradecanoyl-CoA <=> trans-Tetradec-2-enoyl-CoA + H2O (R04740, EC 4.2.1.17). Catalysed by 3-hydroxyacyl-CoA dehydrogenase / enoyl-CoA hydratase / 3-hydroxybutyryl-CoA epimerase: CUV01_12270.
Step 7: (S)-3-Hydroxytetradecanoyl-CoA <=> 3-Oxotetradecanoyl-CoA. (S)-3-Hydroxytetradecanoyl-CoA + NAD+ <=> 3-Oxotetradecanoyl-CoA + NADH (R04739, EC 1.1.1.35). Catalysed by 3-hydroxyacyl-CoA dehydrogenase / enoyl-CoA hydratase / 3-hydroxybutyryl-CoA epimerase: CUV01_12270; 3-hydroxyacyl-CoA dehydrogenase: CUV01_00640.
Step 8: 3-Oxotetradecanoyl-CoA <=> Lauroyl-CoA + Acetyl-CoA. Reaction R03858. No gene is listed for this step.
Step 9: Lauroyl-CoA => 2-trans-Dodecenoyl-CoA. Lauroyl-CoA + FAD <=> 2-trans-Dodecenoyl-CoA + FADH2 (R03857, EC 1.3.8.7). Catalysed by acyl-CoA dehydrogenase: CUV01_09925.
Step 10: 2-trans-Dodecenoyl-CoA <=> (S)-3-Hydroxydodecanoyl-CoA. (S)-3-Hydroxydodecanoyl-CoA <=> 2-trans-Dodecenoyl-CoA + H2O (R04170, EC 4.2.1.17). Catalysed by 3-hydroxyacyl-CoA dehydrogenase / enoyl-CoA hydratase / 3-hydroxybutyryl-CoA epimerase: CUV01_12270.
Step 11: (S)-3-Hydroxydodecanoyl-CoA <=> 3-Oxododecanoyl-CoA. (S)-3-Hydroxydodecanoyl-CoA + NAD+ <=> 3-Oxododecanoyl-CoA + NADH + H+ (R04741, EC 1.1.1.35). Catalysed by 3-hydroxyacyl-CoA dehydrogenase / enoyl-CoA hydratase / 3-hydroxybutyryl-CoA epimerase: CUV01_12270; 3-hydroxyacyl-CoA dehydrogenase: CUV01_00640.
Step 12: 3-Oxododecanoyl-CoA <=> Decanoyl-CoA + Acetyl-CoA. Reaction R04742. No gene is listed for this step.
Step 13: Decanoyl-CoA => trans-Dec-2-enoyl-CoA. Decanoyl-CoA + FAD <=> trans-Dec-2-enoyl-CoA + FADH2 (R04754, EC 1.3.8.7). Catalysed by acyl-CoA dehydrogenase: CUV01_09925.
Step 14: trans-Dec-2-enoyl-CoA <=> (S)-Hydroxydecanoyl-CoA. (S)-Hydroxydecanoyl-CoA <=> trans-Dec-2-enoyl-CoA + H2O (R04744, EC 4.2.1.17). Catalysed by 3-hydroxyacyl-CoA dehydrogenase / enoyl-CoA hydratase / 3-hydroxybutyryl-CoA epimerase: CUV01_12270.
Step 15: (S)-Hydroxydecanoyl-CoA <=> 3-Oxodecanoyl-CoA. (S)-Hydroxydecanoyl-CoA + NAD+ <=> 3-Oxodecanoyl-CoA + NADH + H+ (R04743, EC 1.1.1.35). Catalysed by 3-hydroxyacyl-CoA dehydrogenase: CUV01_00640.
Step 16: 3-Oxodecanoyl-CoA <=> Octanoyl-CoA + Acetyl-CoA. Reaction R03778. No gene is listed for this step.
Step 17: Octanoyl-CoA => trans-Oct-2-enoyl-CoA. Octanoyl-CoA + FAD <=> trans-Oct-2-enoyl-CoA + FADH2 (R03777, EC 1.3.8.7). Catalysed by acyl-CoA dehydrogenase: CUV01_09925.
Step 18: trans-Oct-2-enoyl-CoA <=> (S)-3-Hydroxyoctanoyl-CoA. (S)-3-Hydroxyoctanoyl-CoA <=> trans-Oct-2-enoyl-CoA + H2O (R04746, EC 4.2.1.17). Catalysed by 3-hydroxyacyl-CoA dehydrogenase / enoyl-CoA hydratase / 3-hydroxybutyryl-CoA epimerase: CUV01_12270.
Step 19: (S)-3-Hydroxyoctanoyl-CoA <=> 3-Oxooctanoyl-CoA. (S)-3-Hydroxyoctanoyl-CoA + NAD+ <=> 3-Oxooctanoyl-CoA + NADH + H+ (R04745, EC 1.1.1.35). Catalysed by 3-hydroxyacyl-CoA dehydrogenase / enoyl-CoA hydratase / 3-hydroxybutyryl-CoA epimerase: CUV01_12270; 3-hydroxyacyl-CoA dehydrogenase: CUV01_00640.
Step 20: 3-Oxooctanoyl-CoA <=> Hexanoyl-CoA + Acetyl-CoA. Reaction R04747. No gene is listed for this step.
Step 21: Hexanoyl-CoA => trans-Hex-2-enoyl-CoA. Hexanoyl-CoA + FAD <=> trans-Hex-2-enoyl-CoA + FADH2 (R04751, EC 1.3.8.7). Catalysed by acyl-CoA dehydrogenase: CUV01_09925.
Step 22: trans-Hex-2-enoyl-CoA <=> (S)-Hydroxyhexanoyl-CoA. (S)-Hydroxyhexanoyl-CoA <=> trans-Hex-2-enoyl-CoA + H2O (R04749, EC 4.2.1.17). Catalysed by 3-hydroxyacyl-CoA dehydrogenase / enoyl-CoA hydratase / 3-hydroxybutyryl-CoA epimerase: CUV01_12270.
Step 23: (S)-Hydroxyhexanoyl-CoA <=> 3-Oxohexanoyl-CoA. (S)-Hydroxyhexanoyl-CoA + NAD+ <=> 3-Oxohexanoyl-CoA + NADH + H+ (R04748, EC 1.1.1.35). Catalysed by 3-hydroxyacyl-CoA dehydrogenase / enoyl-CoA hydratase / 3-hydroxybutyryl-CoA epimerase: CUV01_12270; 3-hydroxyacyl-CoA dehydrogenase: CUV01_00640.
Step 24: 3-Oxohexanoyl-CoA <=> Butanoyl-CoA + Acetyl-CoA. Acetyl-CoA + Butanoyl-CoA <=> CoA + 3-Oxohexanoyl-CoA (R01177, EC 2.3.1.9). Catalysed by acetyl-CoA C-acetyltransferase: CUV01_06950, CUV01_07955, CUV01_09400, CUV01_12275, CUV01_18545.
Step 25: Butanoyl-CoA <=> Crotonoyl-CoA. Butanoyl-CoA + FAD <=> FADH2 + Crotonoyl-CoA (R01175, EC 1.3.8.7). Catalysed by acyl-CoA dehydrogenase: CUV01_09925.
Step 26: Crotonoyl-CoA <=> (S)-3-Hydroxybutanoyl-CoA. (S)-3-Hydroxybutanoyl-CoA <=> Crotonoyl-CoA + H2O (R03026, EC 4.2.1.17). Catalysed by 3-hydroxyacyl-CoA dehydrogenase / enoyl-CoA hydratase / 3-hydroxybutyryl-CoA epimerase: CUV01_12270.
Step 27: (S)-3-Hydroxybutanoyl-CoA <=> Acetoacetyl-CoA. (S)-3-Hydroxybutanoyl-CoA + NAD+ <=> Acetoacetyl-CoA + NADH + H+ (R01975, EC 1.1.1.35). Catalysed by 3-hydroxyacyl-CoA dehydrogenase / enoyl-CoA hydratase / 3-hydroxybutyryl-CoA epimerase: CUV01_12270; 3-hydroxyacyl-CoA dehydrogenase: CUV01_00640.
Step 28: Acetoacetyl-CoA <=> Acetyl-CoA. 2 Acetyl-CoA <=> CoA + Acetoacetyl-CoA (R00238, EC 2.3.1.9). Catalysed by acetyl-CoA C-acetyltransferase: CUV01_06950, CUV01_07955, CUV01_09400, CUV01_12275, CUV01_18545.

Further reactions
* Hexadecanoic acid => Palmitoyl-CoA. ATP + Hexadecanoic acid + CoA <=> AMP + Palmitoyl-CoA + Diphosphate (R01280, EC 6.2.1.3). Catalysed by long-chain-fatty-acid---CoA ligase: CUV01_04480, CUV01_05965.
* Hexadecanoyl-[acp] => 3-Oxostearoyl-[acp]. Hexadecanoyl-[acp] + Malonyl-[acyl-carrier protein] <=> 3-Oxostearoyl-[acp] + Acyl-carrier protein + CO2 (R07762, EC 2.3.1.179, 2.3.1.41). Catalysed by 3-oxoacyl-[acyl-carrier-protein] synthase I: CUV01_01960; 3-oxoacyl-[acyl-carrier-protein] synthase II: fabF.
* 3-Oxostearoyl-[acp] => (3R)-3-Hydroxyoctadecanoyl-[acyl-carrier protein]. 3-Oxostearoyl-[acp] + NADPH + H+ <=> (3R)-3-Hydroxyoctadecanoyl-[acyl-carrier protein] + NADP+ (R07763, EC 1.1.1.100). Catalysed by 3-oxoacyl-[acyl-carrier protein] reductase: CUV01_03330, CUV01_07720, CUV01_15140, fabG.
* (3R)-3-Hydroxyoctadecanoyl-[acyl-carrier protein] => (2E)-Octadecenoyl-[acp]. (3R)-3-Hydroxyoctadecanoyl-[acyl-carrier protein] <=> (2E)-Octadecenoyl-[acp] + H2O (R07764, EC 2.3.1.-, 4.2.1.-). Catalysed by 3-hydroxyacyl-[acyl-carrier-protein] dehydratase: fabZ.
* (2E)-Octadecenoyl-[acp] => Octadecanoyl-[acyl-carrier protein]. (2E)-Octadecenoyl-[acp] + NADH + H+ <=> Octadecanoyl-[acyl-carrier protein] + NAD+ (R07765, EC 1.3.1.9). Catalysed by enoyl-[acyl-carrier protein] reductase I: CUV01_01965, CUV01_13615.

Modules complete in this genome
* beta-Oxidation, acyl-CoA synthesis (M00086)
* Fatty acid biosynthesis, initiation (M00082)
* Fatty acid biosynthesis, elongation (M00083)
